Histidine metabolism in Limosilactobacillus mucosae
Subsystem of Limosilactobacillus_mucosae_MAG_02__testmultiplegenomes.RAST.fbamodel (TheMEMOLab/SalmonMicrobialGenomeAtlas_SMGA), a genome-scale metabolic model of Limosilactobacillus mucosae. It holds 10 reactions and 12 genes.
The model file names no subsystems; reactions are grouped by the subsystem or pathway that their identifiers have in BiGG, VMH, KEGG or MetaCyc, so a group may be only a fragment of its pathway.

1. 5-Amino-2-oxopentanoate:2-oxoglutarate aminotransferase, EC 2.6.1.9
   2-Oxoglutarate + L-histidinol-phosphate ⇌ L-Glutamate + imidazole acetol-phosphate  (cytosol_0)
   Genes: Limosilactobacillus_mucosae_MAG_02__testmultiplegenomes.RAST.CDS.364

2. 1 5 phospho D ribosyl ATP diphosphate phospho alpha D ribosyl transferase, EC 2.4.2.17
   ATP + PRPP → PPi + H+ + Phosphoribosyl-ATP  (cytosol_0)
   Genes: Limosilactobacillus_mucosae_MAG_02__testmultiplegenomes.RAST.CDS.355 or Limosilactobacillus_mucosae_MAG_02__testmultiplegenomes.RAST.CDS.356

3. Phosphoribosyl-ATP pyrophosphohydrolase, EC 3.6.1.31
   H2O + Phosphoribosyl-ATP → PPi + 2 H+ + Phosphoribosyl-AMP  (cytosol_0)
   Genes: Limosilactobacillus_mucosae_MAG_02__testmultiplegenomes.RAST.CDS.363 or Limosilactobacillus_mucosae_MAG_02__testmultiplegenomes.RAST.CDS.362

4. 1-(5-phospho-D-ribosyl)-AMP 1,6-hydrolase, EC 3.5.4.19
   H2O + Phosphoribosyl-AMP ⇌ phosphoribosylformiminoaicar-phosphate  (cytosol_0)
   Genes: Limosilactobacillus_mucosae_MAG_02__testmultiplegenomes.RAST.CDS.362

5. N 5 Phospho D ribosylformimino 5 amino 1 5 phospho D ribosyl 4 imidazolecarboxamide ketol isomerase, EC 5.3.1.16
   H+ + phosphoribosylformiminoaicar-phosphate ⇌ phosphoribulosylformimino-AICAR-phosphate  (cytosol_0)
   Genes: Limosilactobacillus_mucosae_MAG_02__testmultiplegenomes.RAST.CDS.360

6. Imidazole-glycerol-3-phosphate synthase, EC 2.4.2.-, 4.1.3.-, 4.3.2.10
   L-Glutamine + phosphoribulosylformimino-AICAR-phosphate → L-Glutamate + 2 H+ + D-erythro-imidazol-glycerol-phosphate + AICAR  (cytosol_0)
   Genes: Limosilactobacillus_mucosae_MAG_02__testmultiplegenomes.RAST.CDS.359 or Limosilactobacillus_mucosae_MAG_02__testmultiplegenomes.RAST.CDS.361

7. D-erythro-1-(Imidazol-4-yl)glycerol 3-phosphate hydro-lyase, EC 4.2.1.19
   D-erythro-imidazol-glycerol-phosphate → H2O + imidazole acetol-phosphate  (cytosol_0)
   Genes: Limosilactobacillus_mucosae_MAG_02__testmultiplegenomes.RAST.CDS.358

8. L-Histidinol-phosphate phosphohydrolase, EC 3.1.3.15
   H2O + L-histidinol-phosphate → Phosphate + L-Histidinol  (cytosol_0)
   Genes: Limosilactobacillus_mucosae_MAG_02__testmultiplegenomes.RAST.CDS.354 or Limosilactobacillus_mucosae_MAG_02__testmultiplegenomes.RAST.CDS.1343

9. L-Histidinol:NAD+ oxidoreductase, EC 1.1.1.23
   NAD + L-Histidinol ⇌ NADH + H+ + L-Histidinal  (cytosol_0)
   Genes: Limosilactobacillus_mucosae_MAG_02__testmultiplegenomes.RAST.CDS.357

10. L-Histidinal:NAD+ oxidoreductase, EC 1.1.1.23
   H2O + NAD + L-Histidinal → NADH + 2 H+ + L-Histidine  (cytosol_0)
   Genes: Limosilactobacillus_mucosae_MAG_02__testmultiplegenomes.RAST.CDS.357